One subsystem of EMBL GEMs Succiniclasticum ruminis DSM 9236, a genome-scale metabolic model of Succiniclasticum ruminis DSM 9236: 8 reactions and 5 genes.
The model file names no subsystems; reactions are grouped by the subsystem or pathway that their identifiers have in BiGG, VMH, KEGG or MetaCyc, so a group may be only a fragment of its pathway.

- 3-Oxoadipate [extracellular space] ⇌ 3-Oxoadipate [periplasm]. 3OXOADPt LPAREN ex RPAREN, no gene assigned.
- Guanine [extracellular space] ⇌ Guanine [periplasm]. Guanine transport via diffusion (extracellular to periplasm), no gene assigned.
- KDO(2)-lipid IV(A) [periplasm] → KDO(2)-lipid IV(A) [extracellular space]. KDO(2)-lipid IV A transport via vector (periplasm to extracellular), no gene assigned.
- Nitrogen [extracellular space] ⇌ Nitrogen [periplasm]. Nitrogen exchange, diffusion (extra-organism to periplasm), no gene assigned.
- Novobiocin [extracellular space] ⇌ Novobiocin [periplasm]. Novobiocin transport via diffusion (extracellular to periplasm), spontaneous (no gene).
- H+ [periplasm] + Novobiocin [periplasm] → H+ [cytosol] + Novobiocin [extracellular space]. Novobiocin transport via TolC system, encoded by (WP_093912366.1 and WP_093912367.1 and WP_093913777.1) or (WP_093912366.1 and WP_093912527.1 and WP_093913777.1) or (WP_093912366.1 and WP_093913365.1 and WP_093913777.1).
- Rifampin [extracellular space] ⇌ Rifampin [periplasm]. Rifampin transport via diffusion (extracellular to periplasm), spontaneous (no gene).
- H+ [periplasm] + Rifampin [periplasm] → H+ [cytosol] + Rifampin [extracellular space]. Rifampin transport via TolC system, encoded by (WP_093912366.1 and WP_093912367.1 and WP_093913777.1) or (WP_093912366.1 and WP_093912527.1 and WP_093913777.1) or (WP_093912366.1 and WP_093913365.1 and WP_093913777.1).

Genes: WP_093912366.1, WP_093912367.1, WP_093913777.1, WP_093912527.1, WP_093913365.1

Subsystem: Transport, Outer Membrane